1260.177 (emmamglass/Bacterial_Pathogens_GENRE_Database): Aminoacyl-tRNA biosynthesis
Organism: Finegoldia magna
21 reactions and 30 genes.
The model file names no subsystems; reactions are grouped by the subsystem or pathway that their identifiers have in BiGG, VMH, KEGG or MetaCyc, so a group may be only a fragment of its pathway.
Gene identifiers with a prefix, such as mbc:MYB_02065, appear to be sequence matches in KEGG and can belong to other species.

reaction | equation | compartment | EC | gene rule | PMID
L-Tyrosine:tRNA(Tyr) ligase (AMP-forming) | L-Tyrosine + tRNA(Tyr) + ATP ⇌ PPi + AMP + H+ + L-Tyrosyl-tRNA(Tyr) | cytosol | 6.1.1.1 | mbc:MYB_02065 or fma:FMG_1451 | -
L-Valine:tRNAVal ligase (AMP-forming) | L-Valine + tRNA(Val) + ATP ⇌ L-Valyl-tRNA(Val) + PPi + AMP + H+ | cytosol | 6.1.1.9 | fma:FMG_0807 | -
L-Lysine:tRNALys ligase (AMP-forming) | L-Lysine + tRNA(Lys) + ATP ⇌ L-Lysyl-tRNA + PPi + AMP | cytosol | 6.1.1.6 | ahk:NCTC10172_01115 or abai:IMCC26256_111905 or fma:FMG_0987 | -
Glycine:tRNA(Gly) ligase (AMP-forming) | tRNA(Gly) + ATP + Glycine ⇌ Glycyl-tRNA(Gly) + PPi + AMP + H+ | cytosol | 6.1.1.14 | fma:FMG_0738 or fma:FMG_0890 | -
L-Cysteine:tRNA(Cys) ligase (AMP-forming) | tRNA(Cys) + ATP + L-Cysteine ⇌ L-Cysteinyl-tRNA(Cys) + PPi + AMP + H+ | cytosol | 6.1.1.16 | fma:FMG_0415 | -
L-Leucine:tRNA(Leu) ligase (AMP-forming) | L-Leucine + tRNA(Leu) + ATP ⇌ L-Leucyl-tRNA + PPi + AMP + H+ | cytosol | 6.1.1.4 | fma:FMG_0623 | -
L-Tryptophan -tRNA(Trp) ligase (AMP-forming) | L-Tryptophan + tRNA(Trp) + ATP ⇌ L-Tryptophanyl-tRNA(Trp) + PPi + AMP + H+ | cytosol | 6.1.1.2 | fma:FMG_1473 | -
Isoleucyl-tRNA synthetase | L-Isoleucine + tRNA(Ile) + ATP ⇌ L-Isoleucyl-tRNA(Ile) + PPi + AMP + H+ | cytosol | 6.1.1.5 | gxl:H845_2502 or fma:FMG_1104 | -
Aspartyl-tRNA synthetase | tRNA(Asp) + ATP + L-Aspartate ⇌ L-Aspartyl-tRNA(Asp) + PPi + AMP + H+ | cytosol | 6.1.1.12, 6.1.1.23 | fma:FMG_0858 | -
Histidyl-tRNA synthetase | tRNA(His) + ATP + L-Histidine ⇌ L-Histidyl-tRNA(His) + PPi + AMP + H+ | cytosol | 6.1.1.21 | fma:FMG_0690 | -
L-Proline:tRNA(Pro) ligase (AMP-forming) | tRNA(Pro) + ATP + L-Proline ⇌ L-Prolyl-tRNA(Pro) + PPi + AMP + 2 H+ | cytosol | 6.1.1.15 | fma:FMG_0145 | -
L-Phenylalanine:tRNA(Ala) ligase (AMP-forming) | tRNA(Phe) + ATP + L-Phenylalanine ⇌ L-Phenylalanyl-tRNA(Phe) + PPi + AMP + H+ | cytosol | 6.1.1.20 | fma:FMG_0868 or fma:FMG_0867 | -
Asparaginyl-Trna Synthetase, Miotchondrial | L-Asparagine + tRNA(Asn) + ATP ⇌ PPi + AMP + H+ + Asn-tRNA(Asn) | cytosol | 6.1.1.22 | fma:FMG_0622 | -
Asp-tRNA(Asn):L-glutamine amido-ligase (ADP-forming) | Asn-tRNA(Asn) + ADP + Phosphate + L-Glutamate + 2 H+ ⇌ Asp-tRNA(Asn) + H2O + ATP + L-Glutamine | cytosol | 6.3.5.6 | fma:FMG_0572 or fma:FMG_0570 or ere:EUBREC_1168 or era:ERE_19120 or fma:FMG_0571 | -
Glu-Trna(Gln):L-Glutamine Amido-Ligase(Adp-Forming) | Glu-tRNA(Gln) + H2O + ATP + L-Glutamine ⇌ Gln-tRNA(Gln) + ADP + Phosphate + L-Glutamate + H+ | cytosol | 6.3.5.7 | fma:FMG_0572 or fma:FMG_0570 or ere:EUBREC_1168 or era:ERE_19120 or fma:FMG_0571 | -
Glutamate-Trna Ligase (Glutamyl-Trna Synthetase) (Glurs), Putative | tRNA(Gln) + ATP + L-Glutamate ⇌ PPi + AMP + Glu-tRNA(Gln) | cytosol | 6.1.1.24 | fma:FMG_0414 | -
L-Serine:tRNA(Ser) ligase (AMP-forming) | tRNA(Ser) + ATP + L-Serine ⇌ L-Seryl-tRNA(Ser) + PPi + AMP + 2 H+ | cytosol | 6.1.1.11 | fma:FMG_0101 | -
L-Methionine:tRNAMet ligase (AMP-forming) | tRNA(Met) + ATP + L-Methionine ⇌ PPi + AMP + H+ + L-Methionyl-tRNA | cytosol | 6.1.1.10 | fma:FMG_0544 | -
Alanine---Trna Ligase | tRNA(Ala) + ATP + L-Alanine ⇌ L-Alanyl-tRNA + PPi + AMP + H+ | cytosol | 6.1.1.7 | fma:FMG_0626 | -
Arginyl-tRNA synthetase | L-Arginine + tRNA(Arg) + ATP ⇌ L-Arginyl-tRNA + PPi + AMP + H+ | cytosol | 6.1.1.19 | fma:FMG_0863 | -
L-Threonine:tRNA(Thr) ligase (AMP-forming) | tRNA(Thr) + ATP + L-Threonine ⇌ L-Threonyl-tRNA(Thr) + PPi + AMP + 2 H+ | cytosol | 6.1.1.3 | fma:FMG_0691 | -

Genes: mbc:MYB_02065, fma:FMG_1451, fma:FMG_0807, ahk:NCTC10172_01115, abai:IMCC26256_111905, fma:FMG_0987, fma:FMG_0738, fma:FMG_0890, fma:FMG_0572, fma:FMG_0570, ere:EUBREC_1168, era:ERE_19120, fma:FMG_0571, fma:FMG_0415, fma:FMG_0623, fma:FMG_1473, gxl:H845_2502, fma:FMG_1104, fma:FMG_0414, fma:FMG_0858, fma:FMG_0690, fma:FMG_0145, fma:FMG_0868, fma:FMG_0867, fma:FMG_0622, fma:FMG_0101, fma:FMG_0544, fma:FMG_0626, fma:FMG_0863, fma:FMG_0691